A KEGG organism pathway
Organism: Arthrobacter sp. QXT-31 (Prokaryotes > Bacteria > Actinomycetota > Arthrobacter) (part 6 of 8)
Derived from the reference map by orthology, which does not show that the pathway is active here.

## Further reactions
Acetaldehyde <=> Acetate. Acetaldehyde + NADP+ + H2O <=> Acetate + NADPH + H+ (R00711, EC 1.2.1.-). Catalysed by aldehyde dehydrogenase: BWQ92_15980.
(S)-Lactate <=> Lactoyl-CoA. Lactoyl-CoA + Propanoate <=> (S)-Lactate + Propanoyl-CoA (R01449, EC 2.8.3.1). Catalysed by propionate CoA-transferase: BWQ92_10095.
Acetyl phosphate <=> Acetate. Acetyl phosphate + H2O <=> Acetate + Orthophosphate (R00317, EC 3.6.1.7). Catalysed by acylphosphatase: BWQ92_05520.
Pyruvate <=> Acetyl-CoA. Pyruvate + CoA + NAD+ <=> Acetyl-CoA + CO2 + NADH + H+ (R00209, EC 1.2.1.104). Catalysed by pyruvate dehydrogenase E1 component: BWQ92_19575; dihydrolipoyl dehydrogenase: BWQ92_00945, BWQ92_01920; pyruvate dehydrogenase E2 component (dihydrolipoyllysine-residue acetyltransferase): BWQ92_01925.
L-Cysteate <=> 3-Sulfopyruvate. L-Cysteate + 2-Oxoglutarate <=> 3-Sulfopyruvate + L-Glutamate (R02433, EC 2.6.1.1). Catalysed by aspartate aminotransferase: BWQ92_02875, BWQ92_13270, BWQ92_16410; aspartate aminotransferase: BWQ92_15705.
D-Alanine <=> D-Alanyl-D-alanine. ATP + 2 D-Alanine <=> ADP + Orthophosphate + D-Alanyl-D-alanine (R01150, EC 6.3.2.4). Catalysed by D-alanine-D-alanine ligase: BWQ92_18985.
Pyruvate <=> Mercaptopyruvate. Mercaptopyruvate + Thioredoxin <=> Hydrogen sulfide + Pyruvate + Thioredoxin disulfide (R03105, EC 2.8.1.2). Catalysed by thiosulfate/3-mercaptopyruvate sulfurtransferase: BWQ92_01630, BWQ92_18340.
Pyruvate <=> Acetate. Pyruvate + Ubiquinone + H2O <=> Acetate + Ubiquinol + CO2 (R03145, EC 1.2.5.1). Catalysed by pyruvate dehydrogenase (quinone): BWQ92_07290, BWQ92_08955.
3-Sulfinylpyruvate <=> 3-Sulfino-L-alanine. 3-Sulfino-L-alanine + 2-Oxoglutarate <=> 3-Sulfinylpyruvate + L-Glutamate (R02619, EC 2.6.1.1). Catalysed by aspartate aminotransferase: BWQ92_02875, BWQ92_13270, BWQ92_16410; aspartate aminotransferase: BWQ92_15705.
L-Cysteine + [Enzyme]-cysteine <=> [Enzyme]-S-sulfanylcysteine. [Enzyme]-cysteine + L-Cysteine <=> [Enzyme]-S-sulfanylcysteine + L-Alanine (R07460, EC 2.8.1.7). Catalysed by cysteine desulfurase: BWQ92_17750, BWQ92_18715.
Taurine <=> Sulfoacetaldehyde. Taurine + 2-Oxoglutarate <=> Sulfoacetaldehyde + L-Glutamate (R01684, EC 2.6.1.55). Catalysed by taurine---2-oxoglutarate transaminase: BWQ92_09605, BWQ92_22400.
Mercaptopyruvate <=> L-Cysteine. L-Cysteine + 2-Oxoglutarate <=> Mercaptopyruvate + Glutamate (R00896, EC 2.6.1.1). Catalysed by aspartate aminotransferase: BWQ92_02875, BWQ92_13270, BWQ92_16410; aspartate aminotransferase: BWQ92_15705.
Phosphoenolpyruvate <=> Pyruvate. Nucleoside triphosphate + Pyruvate <=> NDP + Phosphoenolpyruvate (R02320, EC 2.7.1.40). Catalysed by pyruvate kinase: BWQ92_01455.
Oxaloacetate <=> L-Aspartate. L-Aspartate + H2O + Oxygen <=> Oxaloacetate + Ammonia + Hydrogen peroxide (R00357, EC 1.4.3.16). Catalysed by L-aspartate oxidase: BWQ92_18705.
Glyoxylate <=> Glycolate. Glycolate + NAD+ <=> Glyoxylate + NADH + H+ (R00717, EC 1.1.1.26). Catalysed by glyoxylate reductase: BWQ92_22475.
2-Oxoglutarate <=> Succinyl-CoA. 2-Oxoglutarate + CoA + NAD+ <=> Succinyl-CoA + CO2 + NADH + H+ (R08549, EC 1.2.1.105). Catalysed by dihydrolipoyl dehydrogenase: BWQ92_00945, BWQ92_01920; multifunctional 2-oxoglutarate metabolism enzyme: kgd.
D-Glutamate <=> D-Glutamine. D-Glutamine + H2O <=> D-Glutamate + Ammonia (R01579, EC 3.5.1.2). Catalysed by phosphoribosylformylglycinamidine synthase subunit PurQ / glutaminase: BWQ92_07555.
Succinate semialdehyde <=> 2,4-Dihydroxyhept-2-enedioate. Succinate semialdehyde + Pyruvate <=> 2,4-Dihydroxyhept-2-enedioate (R01647, EC 4.1.2.52). Catalysed by 4-hydroxy-2-oxoheptanedioate aldolase: BWQ92_08670, BWQ92_09525, BWQ92_09870.
2-Hydroxy-6-oxoocta-2,4,7-trienoate <=> 3-Vinylcatechol. 3-Vinylcatechol + Oxygen <=> 2-Hydroxy-6-oxoocta-2,4,7-trienoate (R05404, EC 1.13.11.2). Catalysed by catechol 2,3-dioxygenase: BWQ92_19100.
2-Methylpropanoyl-CoA <=> 2-Methylprop-2-enoyl-CoA. 2-Methylpropanoyl-CoA + Acceptor <=> 2-Methylprop-2-enoyl-CoA + Reduced acceptor (R02661, EC 1.3.8.5). Catalysed by short-chain 2-methylacyl-CoA dehydrogenase: BWQ92_03025.
2-Methylprop-2-enoyl-CoA <=> (S)-3-Hydroxyisobutyryl-CoA. 2-Methylprop-2-enoyl-CoA + H2O <=> (S)-3-Hydroxyisobutyryl-CoA (R04224, EC 4.2.1.17). Catalysed by enoyl-CoA hydratase: BWQ92_07790.
(S)-3-Hydroxyisobutyrate <=> (S)-Methylmalonate semialdehyde. (S)-3-Hydroxyisobutyrate + NAD+ <=> (S)-Methylmalonate semialdehyde + NADH + H+ (R05066, EC 1.1.1.31). Catalysed by 3-hydroxyisobutyrate dehydrogenase: BWQ92_00545, BWQ92_03275, BWQ92_07795, BWQ92_08350, BWQ92_13025, BWQ92_13375.
(S)-Methylmalonate semialdehyde <=> Propanoyl-CoA. (S)-Methylmalonate semialdehyde + CoA + NAD+ <=> Propanoyl-CoA + CO2 + NADH + H+ (R00935, EC 1.2.1.27). Catalysed by malonate-semialdehyde dehydrogenase (acetylating) / methylmalonate-semialdehyde dehydrogenase: BWQ92_03270, BWQ92_05880, BWQ92_07805, BWQ92_09615.
(S)-Methylmalonate semialdehyde <=> L-3-Aminoisobutanoate. L-3-Aminoisobutanoate + 2-Oxoglutarate <=> (S)-Methylmalonate semialdehyde + L-Glutamate (R04188, EC 2.6.1.22). Catalysed by 4-aminobutyrate aminotransferase / (S)-3-amino-2-methylpropionate transaminase / 5-aminovalerate transaminase: BWQ92_15950.
2-Methylpropanoyl-CoA <=> [Dihydrolipoyllysine-residue (2-methylpropanoyl)transferase] S-(2-methylpropanoyl)dihydrolipoyllysine. 2-Methylpropanoyl-CoA + Enzyme N6-(dihydrolipoyl)lysine <=> CoA + [Dihydrolipoyllysine-residue (2-methylpropanoyl)transferase] S-(2-methylpropanoyl)dihydrolipoyllysine (R02662, EC 2.3.1.168). Catalysed by 2-oxoisovalerate dehydrogenase E2 component (dihydrolipoyl transacylase): BWQ92_03045, BWQ92_11035, BWQ92_15330.
D-Phenylalanine <=> Phenylpyruvate. D-Phenylalanine + H2O + Quinone <=> Phenylpyruvate + Ammonia + Hydroquinone (R01374, EC 1.4.5.1). Catalysed by D-amino-acid dehydrogenase: BWQ92_09655.
2-Phenylacetamide <=> Phenylacetic acid. 2-Phenylacetamide + H2O <=> Phenylacetic acid + Ammonia (R02540, EC 3.5.1.4). Catalysed by amidase: BWQ92_08905.
2,5-Dihydroxybenzoate <=> Maleylpyruvate. 2,5-Dihydroxybenzoate + Oxygen <=> Maleylpyruvate (R02656, EC 1.13.11.4). Catalysed by gentisate 1,2-dioxygenase: BWQ92_22055.
Maleylpyruvate <=> 3-Fumarylpyruvate (R03868, EC 5.2.1.4). Catalysed by maleylpyruvate isomerase: BWQ92_02505, BWQ92_22065.
3-Fumarylpyruvate <=> Fumarate + Pyruvate. 3-Fumarylpyruvate + H2O <=> Fumarate + Pyruvate (R01085, EC 3.7.1.5). Catalysed by acylpyruvate hydrolase: BWQ92_22060.
L-Phenylalanine <=> 2-Phenylacetamide. L-Phenylalanine + Oxygen <=> 2-Phenylacetamide + CO2 (R00698, EC 1.11.1.21). Catalysed by catalase-peroxidase: BWQ92_01840.
4-Hydroxyphenylacetate <=> 3,4-Dihydroxyphenylacetate. 4-Hydroxyphenylacetate + Oxygen + NADH + H+ <=> 3,4-Dihydroxyphenylacetate + NAD+ + H2O (R02698, EC 1.14.14.9). Catalysed by 4-hydroxyphenylacetate 3-monooxygenase: BWQ92_18670.
Mandelonitrile <=> Prunasin. Prunasin + H2O <=> Mandelonitrile + D-Glucose (R02558, EC 3.2.1.21). Catalysed by beta-glucosidase: BWQ92_13795, BWQ92_16500.
Prunasin <=> Amygdalin. Prunasin + D-Glucose <=> Amygdalin + H2O (R02985, EC 3.2.1.21). Catalysed by beta-glucosidase: BWQ92_13795, BWQ92_16500.
Quercetin <=> Isoquercitrin. Isoquercitrin + H2O <=> Quercetin + beta-D-Glucose (R13065, EC 3.2.1.21). Catalysed by beta-glucosidase: BWQ92_13795, BWQ92_16500.
4-Coumaryl alcohol <=> p-Hydroxyphenyl lignin (R04007, EC 1.11.1.21). Catalysed by catalase-peroxidase: BWQ92_01840.
Coniferyl alcohol <=> Guaiacyl lignin (R02596, EC 1.11.1.21). Catalysed by catalase-peroxidase: BWQ92_01840.
Sinapyl alcohol <=> Syringyl lignin (R03919, EC 1.11.1.21). Catalysed by catalase-peroxidase: BWQ92_01840.
Itaconate <=> Itaconyl-CoA. ATP + Itaconate + CoA <=> ADP + Orthophosphate + Itaconyl-CoA (R02404, EC 6.2.1.5). Catalysed by succinyl-CoA synthetase alpha subunit: BWQ92_05910; succinyl-CoA synthetase beta subunit: BWQ92_05915.
2-Deoxy-5-keto-D-gluconic acid 6-phosphate <=> 2-Deoxy-5-keto-D-gluconic acid. 2-Deoxy-5-keto-D-gluconic acid + ATP <=> 2-Deoxy-5-keto-D-gluconic acid 6-phosphate + ADP (R05661, EC 2.7.1.92). Catalysed by 5-dehydro-2-deoxygluconokinase: BWQ92_05895.
D-Fructose 6-phosphate <=> D-Fructose 1,6-bisphosphate. Diphosphate + D-Fructose 6-phosphate <=> Orthophosphate + D-Fructose 1,6-bisphosphate (R00764, EC 2.7.1.90). Catalysed by ATP-dependent phosphofructokinase / diphosphate-dependent phosphofructokinase: BWQ92_09835, BWQ92_16380.
D-Ribulose 5-phosphate <=> D-Ribulose. ATP + D-Ribulose <=> ADP + D-Ribulose 5-phosphate (R01526, EC 2.7.1.16). Catalysed by L-ribulokinase: BWQ92_09170.
GTP <=> Guanosine 3'-diphosphate 5'-triphosphate. ATP + GTP <=> AMP + Guanosine 3'-diphosphate 5'-triphosphate (R00429, EC 2.7.6.5). Catalysed by GTP diphosphokinase / guanosine-3',5'-bis(diphosphate) 3'-diphosphatase: BWQ92_20365; GTP pyrophosphokinase: BWQ92_09440.
Guanosine 3'-diphosphate 5'-triphosphate <=> Guanosine 3',5'-bis(diphosphate). Guanosine 3'-diphosphate 5'-triphosphate + H2O <=> Guanosine 3',5'-bis(diphosphate) + Orthophosphate (R03409, EC 3.6.1.11, 3.6.1.40). Catalysed by exopolyphosphatase / guanosine-5'-triphosphate,3'-diphosphate pyrophosphatase: BWQ92_04055, BWQ92_14235.
Guanosine 3',5'-bis(diphosphate) <=> GDP. Guanosine 3',5'-bis(diphosphate) + H2O <=> GDP + Diphosphate (R00336, EC 3.1.7.2). Catalysed by GTP diphosphokinase / guanosine-3',5'-bis(diphosphate) 3'-diphosphatase: BWQ92_20365.
GDP <=> GTP. GTP + Pyruvate <=> GDP + Phosphoenolpyruvate (R00430, EC 2.7.1.40). Catalysed by pyruvate kinase: BWQ92_01455.
GTP <=> 3',5'-Cyclic GMP. GTP <=> 3',5'-Cyclic GMP + Diphosphate (R00434, EC 4.6.1.1). Catalysed by adenylate cyclase: BWQ92_03460.
Guanosine <=> Guanine. Guanosine + H2O <=> Guanine + D-Ribose (R01677, EC 3.2.2.1). Catalysed by purine nucleosidase: BWQ92_01710.
Guanine <=> GMP. GMP + Diphosphate <=> Guanine + 5-Phospho-alpha-D-ribose 1-diphosphate (R01229, EC 2.4.2.8). Catalysed by hypoxanthine phosphoribosyltransferase: BWQ92_08845.
Xanthosine <=> Xanthine. Xanthosine + H2O <=> Xanthine + D-Ribose (R02143, EC 3.2.2.1). Catalysed by purine nucleosidase: BWQ92_01710.
Xanthine <=> Xanthosine 5'-phosphate. Xanthosine 5'-phosphate + Diphosphate <=> Xanthine + 5-Phospho-alpha-D-ribose 1-diphosphate (R02142, EC 2.4.2.8). Catalysed by hypoxanthine phosphoribosyltransferase: BWQ92_08845.
Xanthosine 5'-phosphate <=> Xanthosine. Xanthosine 5'-phosphate + H2O <=> Xanthosine + Orthophosphate (R02719, EC 3.1.3.5). Catalysed by 5'-nucleotidase: BWQ92_07665; 5'/3'-nucleotidase: BWQ92_22515.
Xanthosine <=> Xanthine. Xanthosine + Orthophosphate <=> Xanthine + alpha-D-Ribose 1-phosphate (R02297, EC 2.4.2.1). Catalysed by purine-nucleoside phosphorylase: BWQ92_03570.
dGTP <=> dGMP. dGTP + H2O <=> dGMP + Diphosphate (R01855, EC 3.6.1.-). Catalysed by XTP/dITP diphosphohydrolase: BWQ92_18620.
dGTP <=> Deoxyguanosine. dGTP + H2O <=> Deoxyguanosine + Triphosphate (R01856, EC 3.1.5.1). Catalysed by dGTPase: BWQ92_03205.
Deoxyguanosine <=> dGMP. dGMP + H2O <=> Deoxyguanosine + Orthophosphate (R01968, EC 3.1.3.5). Catalysed by 5'-nucleotidase: BWQ92_07665; 5'/3'-nucleotidase: BWQ92_22515.
Deoxyguanosine <=> Guanine. Deoxyguanosine + Orthophosphate <=> Guanine + 2-Deoxy-D-ribose 1-phosphate (R01969, EC 2.4.2.1). Catalysed by purine-nucleoside phosphorylase: BWQ92_03570.
Dihydrofolate <=> Folate. Dihydrofolate + NAD+ <=> Folate + NADH + H+ (R02235, EC 1.5.1.3). Catalysed by dihydrofolate reductase: BWQ92_16315.
Folate <=> Tetrahydrofolate. Tetrahydrofolate + 2 NAD+ <=> Folate + 2 NADH + 2 H+ (R00937, EC 1.5.1.3). Catalysed by dihydrofolate reductase: BWQ92_16315.
Tetrahydrofolate <=> 10-Formyltetrahydrofolate. 10-Formyltetrahydrofolate + H2O <=> Formate + Tetrahydrofolate (R00944, EC 3.5.1.10). Catalysed by formyltetrahydrofolate deformylase: BWQ92_04205, BWQ92_09250, BWQ92_12565, BWQ92_12635, BWQ92_12785.
Folinic acid <=> 5,10-Methenyltetrahydrofolate. ATP + Folinic acid + H+ <=> ADP + Orthophosphate + 5,10-Methenyltetrahydrofolate (R02301, EC 6.3.3.2). Catalysed by 5-formyltetrahydrofolate cyclo-ligase: BWQ92_17035.
Tetrahydrofolate <=> 10-Formyltetrahydrofolate. L-Methionyl-tRNA + 10-Formyltetrahydrofolate <=> Tetrahydrofolate + N-Formylmethionyl-tRNA (R03940, EC 2.1.2.9). Catalysed by methionyl-tRNA formyltransferase: BWQ92_01575.
Tetrahydrofolate <=> 5,10-Methenyltetrahydrofolate. 5'-Phosphoribosylglycinamide + 5,10-Methenyltetrahydrofolate + H2O <=> 5'-Phosphoribosyl-N-formylglycinamide + Tetrahydrofolate (R04326, EC 2.1.2.2). Catalysed by phosphoribosylglycinamide formyltransferase 1: BWQ92_04340.
Folate <=> Tetrahydrofolate. Tetrahydrofolate + 2 NADP+ <=> Folate + 2 NADPH + 2 H+ (R00940, EC 1.5.1.3). Catalysed by dihydrofolate reductase: BWQ92_16315.
Dihydrofolate <=> Folate. Dihydrofolate + NADP+ <=> Folate + NADPH + H+ (R02236, EC 1.5.1.3). Catalysed by dihydrofolate reductase: BWQ92_16315.
L-Methionine <=> Methanethiol. O-Acetyl-L-homoserine + Methanethiol <=> L-Methionine + Acetate (R00651, EC 2.5.1.49). Catalysed by O-acetylhomoserine (thiol)-lyase: BWQ92_03300, BWQ92_07615.
Thiosulfate <=> Sulfite. Thiosulfate + Cyanide ion <=> Sulfite + Thiocyanate (R01931, EC 2.8.1.1). Catalysed by thiosulfate/3-mercaptopyruvate sulfurtransferase: BWQ92_01630, BWQ92_18340.
Adenylyl sulfate <=> P1,P4-Bis(5'-adenosyl)tetraphosphate. Adenylyl sulfate + ATP <=> Sulfate + P1,P4-Bis(5'-adenosyl)tetraphosphate (R01618, EC 2.7.7.53). Catalysed by ATP adenylyltransferase: BWQ92_20290.
Adenosine <=> Adenine. Adenosine + H2O <=> Adenine + D-Ribose (R01245, EC 3.2.2.1). Catalysed by purine nucleosidase: BWQ92_01710.
Adenosine <=> Adenine. Adenosine + Orthophosphate <=> Adenine + alpha-D-Ribose 1-phosphate (R01561, EC 2.4.2.1). Catalysed by purine-nucleoside phosphorylase: BWQ92_03570; purine-nucleoside/S-methyl-5'-thioadenosine phosphorylase / adenosine deaminase: BWQ92_02130.
AMP <=> Adenine. AMP + Diphosphate <=> Adenine + 5-Phospho-alpha-D-ribose 1-diphosphate (R00190, EC 2.4.2.7). Catalysed by adenine phosphoribosyltransferase: BWQ92_02485.
P1,P4-Bis(5'-adenosyl)tetraphosphate <=> ADP. ADP + ATP <=> Orthophosphate + P1,P4-Bis(5'-adenosyl)tetraphosphate (R00126, EC 2.7.7.53). Catalysed by ATP adenylyltransferase: BWQ92_20290.
ATP <=> 3',5'-Cyclic AMP. ATP <=> 3',5'-Cyclic AMP + Diphosphate (R00089, EC 4.6.1.1). Catalysed by adenylate cyclase: BWQ92_03460.
3',5'-Cyclic AMP <=> AMP. 3',5'-Cyclic AMP + H2O <=> AMP (R00191, EC 3.1.4.53). Catalysed by 3',5'-cyclic-AMP phosphodiesterase: BWQ92_07465.
dATP <=> dADP. dATP + Pyruvate <=> dADP + Phosphoenolpyruvate (R01138, EC 2.7.1.40). Catalysed by pyruvate kinase: BWQ92_01455.
dADP <=> dAMP. ATP + dAMP <=> ADP + dADP (R01547, EC 2.7.4.3). Catalysed by adenylate kinase: BWQ92_00095, BWQ92_11970, BWQ92_16610.
dAMP <=> Deoxyadenosine. dAMP + H2O <=> Deoxyadenosine + Orthophosphate (R02088, EC 3.1.3.5). Catalysed by 5'-nucleotidase: BWQ92_07665; 5'/3'-nucleotidase: BWQ92_22515.
Deoxyadenosine <=> Deoxyinosine. Deoxyadenosine + H2O <=> Deoxyinosine + Ammonia (R02556, EC 3.5.4.4). Catalysed by adenosine deaminase: BWQ92_04080.
Deoxyadenosine <=> Adenine. Deoxyadenosine + Orthophosphate <=> Adenine + 2-Deoxy-D-ribose 1-phosphate (R02557, EC 2.4.2.1). Catalysed by purine-nucleoside phosphorylase: BWQ92_03570.
Dimethyl sulfone <=> Methanesulfonic acid. Dimethyl sulfone + 2 Reduced FMN + 2 Oxygen <=> Methanesulfonic acid + Formaldehyde + 2 FMN + 2 H2O (R10203, EC 1.14.14.35). Catalysed by dimethylsulfone monooxygenase: BWQ92_07610.
Methanesulfonic acid <=> Sulfite. Methanesulfonic acid + Reduced FMN + Oxygen <=> FMN + Sulfite + H2O + Formaldehyde (R10206, EC 1.14.14.34, 1.14.14.5). Catalysed by FMN reductase: BWQ92_10555.
1-(5'-Phosphoribosyl)-5-amino-4-imidazolecarboxamide <=> 5-Amino-4-imidazolecarboxyamide. 1-(5'-Phosphoribosyl)-5-amino-4-imidazolecarboxamide + Diphosphate <=> 5-Amino-4-imidazolecarboxyamide + 5-Phospho-alpha-D-ribose 1-diphosphate (R04378, EC 2.4.2.7). Catalysed by adenine phosphoribosyltransferase: BWQ92_02485.
Inosine <=> Hypoxanthine. Inosine + H2O <=> Hypoxanthine + D-Ribose (R01770, EC 3.2.2.1). Catalysed by purine nucleosidase: BWQ92_01710.
Hypoxanthine <=> Adenine. Adenine + H2O <=> Hypoxanthine + Ammonia (R01244, EC 3.5.4.2). Catalysed by adenine deaminase: BWQ92_05555.
Hypoxanthine <=> Deoxyinosine. Deoxyinosine + Orthophosphate <=> Hypoxanthine + 2-Deoxy-D-ribose 1-phosphate (R02748, EC 2.4.2.1). Catalysed by purine-nucleoside phosphorylase: BWQ92_03570.
IMP <=> Hypoxanthine. IMP + Diphosphate <=> Hypoxanthine + 5-Phospho-alpha-D-ribose 1-diphosphate (R01132, EC 2.4.2.8). Catalysed by hypoxanthine phosphoribosyltransferase: BWQ92_08845.
Dimethylallyl diphosphate <=> tRNA containing 6-isopentenyladenosine. Dimethylallyl diphosphate + tRNA adenine <=> Diphosphate + tRNA containing 6-isopentenyladenosine (R01122, EC 2.5.1.75). Catalysed by tRNA dimethylallyltransferase: BWQ92_02700.
3-Methyl-2-oxobutanoic acid <=> L-Valine. L-Valine + Pyruvate <=> 3-Methyl-2-oxobutanoic acid + L-Alanine (R01215, EC 2.6.1.66). Catalysed by alanine-synthesizing transaminase: BWQ92_13570, BWQ92_17190.
3-Methyl-2-oxobutanoic acid <=> [Dihydrolipoyllysine-residue (2-methylpropanoyl)transferase] S-(2-methylpropanoyl)dihydrolipoyllysine. 3-Methyl-2-oxobutanoic acid + Enzyme N6-(lipoyl)lysine <=> [Dihydrolipoyllysine-residue (2-methylpropanoyl)transferase] S-(2-methylpropanoyl)dihydrolipoyllysine + CO2 (R01701, EC 1.2.4.4). Catalysed by 2-oxoisovalerate dehydrogenase E1 component subunit alpha: BWQ92_03055, BWQ92_11025, BWQ92_15320; 2-oxoisovalerate dehydrogenase E1 component subunit beta: BWQ92_03050, BWQ92_11030, BWQ92_15325.
2-Oxobutanoate <=> 2-(alpha-Hydroxypropyl)thiamine diphosphate. 2-Oxobutanoate + Thiamin diphosphate <=> 2-(alpha-Hydroxypropyl)thiamine diphosphate + CO2 (R10996, EC 1.2.4.4). Catalysed by 2-oxoisovalerate dehydrogenase E1 component subunit alpha: BWQ92_03055, BWQ92_11025, BWQ92_15320; 2-oxoisovalerate dehydrogenase E1 component subunit beta: BWQ92_03050, BWQ92_11030, BWQ92_15325.
2-(alpha-Hydroxypropyl)thiamine diphosphate <=> Enzyme N6-(S-propyldihydrolipoyl)lysine. 2-(alpha-Hydroxypropyl)thiamine diphosphate + Enzyme N6-(lipoyl)lysine <=> Enzyme N6-(S-propyldihydrolipoyl)lysine + Thiamin diphosphate (R10997, EC 1.2.4.4). Catalysed by 2-oxoisovalerate dehydrogenase E1 component subunit alpha: BWQ92_03055, BWQ92_11025, BWQ92_15320; 2-oxoisovalerate dehydrogenase E1 component subunit beta: BWQ92_03050, BWQ92_11030, BWQ92_15325.
(S)-3-Methyl-2-oxopentanoic acid <=> [Dihydrolipoyllysine-residue (2-methylpropanoyl)transferase] S-(2-methylbutanoyl)dihydrolipoyllysine. (S)-3-Methyl-2-oxopentanoic acid + Enzyme N6-(lipoyl)lysine <=> [Dihydrolipoyllysine-residue (2-methylpropanoyl)transferase] S-(2-methylbutanoyl)dihydrolipoyllysine + CO2 (R04225, EC 1.2.4.4). Catalysed by 2-oxoisovalerate dehydrogenase E1 component subunit alpha: BWQ92_03055, BWQ92_11025, BWQ92_15320; 2-oxoisovalerate dehydrogenase E1 component subunit beta: BWQ92_03050, BWQ92_11030, BWQ92_15325.
(S)-2-Methylbutanoyl-CoA <=> [Dihydrolipoyllysine-residue (2-methylpropanoyl)transferase] S-(2-methylbutanoyl)dihydrolipoyllysine. (S)-2-Methylbutanoyl-CoA + Enzyme N6-(dihydrolipoyl)lysine <=> CoA + [Dihydrolipoyllysine-residue (2-methylpropanoyl)transferase] S-(2-methylbutanoyl)dihydrolipoyllysine (R03174, EC 2.3.1.168). Catalysed by 2-oxoisovalerate dehydrogenase E2 component (dihydrolipoyl transacylase): BWQ92_03045, BWQ92_11035, BWQ92_15330.
alpha-D-Glucose <=> D-Fructose (R00878, EC 5.3.1.5). Catalysed by xylose isomerase: BWQ92_09040.
D-Fructose <=> D-Fructose 6-phosphate. ATP + D-Fructose <=> ADP + D-Fructose 6-phosphate (R00760, EC 2.7.1.4). Catalysed by fructokinase: BWQ92_08480, BWQ92_09420.
D-Fructose 1-phosphate <=> D-Fructose 1,6-bisphosphate. ATP + D-Fructose 1-phosphate <=> ADP + D-Fructose 1,6-bisphosphate (R13203, EC 2.7.1.56). Catalysed by 1-phosphofructokinase: BWQ92_08245, BWQ92_22510.
D-Fructose <=> D-Fructose 1-phosphate. Protein N(pi)-phospho-L-histidine + D-Fructose <=> Protein histidine + D-Fructose 1-phosphate (R03232, EC 2.7.1.202). Catalysed by fructose PTS system EIIA component: BWQ92_16995; fructose PTS system EIIBC or EIIC component: BWQ92_08250.
alpha-D-Glucose <=> beta-D-Glucose (R01602, EC 5.1.3.3). Catalysed by aldose 1-epimerase: BWQ92_03980, BWQ92_09155.
beta-D-Glucose <=> beta-D-Glucose 6-phosphate. ATP + beta-D-Glucose <=> ADP + beta-D-Glucose 6-phosphate (R01600, EC 2.7.1.2). Catalysed by glucokinase: BWQ92_02260.
beta-D-Glucose <=> beta-D-Glucose 6-phosphate. Polyphosphate + beta-D-Glucose <=> Polyphosphate + beta-D-Glucose 6-phosphate (R02187, EC 2.7.1.63). Catalysed by polyphosphate glucokinase: BWQ92_02045.
alpha-D-Glucose <=> Dextrin. Dextrin + H2O <=> D-Glucose + Dextrin (R01791, EC 3.2.1.10). Catalysed by oligo-1,6-glucosidase: BWQ92_10740.
CTP <=> CMP. CTP + H2O <=> CMP + Diphosphate (R00515, EC 3.6.1.-). Catalysed by nucleoside triphosphate pyrophosphatase: BWQ92_03520.
CMP <=> Cytidine. CMP + H2O <=> Cytidine + Orthophosphate (R00511, EC 3.1.3.5). Catalysed by 5'-nucleotidase: BWQ92_07665; 5'/3'-nucleotidase: BWQ92_22515.
Cytidine <=> Uridine. Cytidine + H2O <=> Uridine + Ammonia (R01878, EC 3.5.4.5). Catalysed by cytidine deaminase: BWQ92_04100.
Uracil <=> Cytosine. Cytosine + H2O <=> Uracil + Ammonia (R00974, EC 3.5.4.1). Catalysed by cytosine/creatinine deaminase: BWQ92_22500.
Uracil <=> Pseudouridine 5'-phosphate. Uracil + D-Ribose 5-phosphate <=> Pseudouridine 5'-phosphate + H2O (R01055, EC 4.2.1.70). Catalysed by pseudouridylate synthase: BWQ92_21640.
CDP <=> CMP. ATP + CMP <=> ADP + CDP (R00512, EC 2.7.4.25). Catalysed by CMP/dCMP kinase: BWQ92_02330.
dCTP <=> dUTP. dCTP + H2O <=> dUTP + Ammonia (R02325, EC 3.5.4.13). Catalysed by dCTP deaminase: BWQ92_11690.
dUDP <=> dUMP. ATP + dUMP <=> ADP + dUDP (R02098, EC 2.7.4.9). Catalysed by dTMP kinase: BWQ92_06800, BWQ92_12840.
Cadaverine <=> 5-Aminopentanal. Cadaverine + H2O + Oxygen <=> 5-Aminopentanal + Ammonia + Hydrogen peroxide (R06740, EC 1.4.3.21). Catalysed by primary-amine oxidase: BWQ92_06390, BWQ92_08605.
L-Serine <=> Dehydroalanine. L-Serine <=> Dehydroalanine + H2O (R00590, EC 4.3.1.17). Catalysed by L-serine dehydratase: BWQ92_06155, BWQ92_09275, BWQ92_12780.
L-Serine <=> L-Cysteine. L-Serine + Hydrogen sulfide <=> L-Cysteine + H2O (R00891, EC 4.2.1.22). Catalysed by cystathionine beta-synthase: BWQ92_11835, BWQ92_16105.
L-Serine <=> 5,10-Methylenetetrahydromethanopterin. L-Serine + 5,6,7,8-Tetrahydromethanopterin <=> 5,10-Methylenetetrahydromethanopterin + Glycine + H2O (R09099, EC 2.1.2.1). Catalysed by glycine hydroxymethyltransferase: BWQ92_04200, BWQ92_06160, BWQ92_12755.
D-Glycerate <=> 2-Hydroxy-3-oxopropanoate. D-Glycerate + NAD+ <=> 2-Hydroxy-3-oxopropanoate + NADH + H+ (R01745, EC 1.1.1.60). Catalysed by 2-hydroxy-3-oxopropionate reductase: BWQ92_12815.
D-Glycerate <=> 2-Hydroxy-3-oxopropanoate. D-Glycerate + NADP+ <=> 2-Hydroxy-3-oxopropanoate + NADPH + H+ (R01747, EC 1.1.1.60). Catalysed by 2-hydroxy-3-oxopropionate reductase: BWQ92_12815.
Chitobiose <=> N-Acetyl-D-glucosamine. Chitobiose + H2O <=> 2 N-Acetyl-D-glucosamine (R00022, EC 3.2.1.52). Catalysed by beta-N-acetylhexosaminidase: BWQ92_16920.
Uroporphyrinogen I <=> Coproporphyrinogen I. Uroporphyrinogen I <=> Coproporphyrinogen I + 4 CO2 (R04972, EC 4.1.1.37). Catalysed by uroporphyrinogen decarboxylase: BWQ92_17535.
Protoporphyrin <=> Magnesium protoporphyrin. ATP + Protoporphyrin + Magnesium cation + H2O <=> ADP + Orthophosphate + Magnesium protoporphyrin + 2 H+ (R03877, EC 6.6.1.1). Catalysed by magnesium chelatase subunit I: BWQ92_12990.
Heme <=> Heme O. Heme + H2O + trans,trans-Farnesyl diphosphate <=> Heme O + Diphosphate (R07411, EC 2.5.1.141). Catalysed by heme o synthase: BWQ92_21795.
Heme O <=> Heme A. Heme O + H2O + 2 Acceptor <=> Heme A + 2 Reduced acceptor (R07412, EC 1.17.99.9). Catalysed by heme a synthase: BWQ92_21790.
Hydroxyproline <=> L-1-Pyrroline-3-hydroxy-5-carboxylate. Hydroxyproline + NAD+ <=> L-1-Pyrroline-3-hydroxy-5-carboxylate + NADH + H+ (R03291, EC 1.5.1.2). Catalysed by pyrroline-5-carboxylate reductase: BWQ92_14240, BWQ92_21670.
Hydroxyproline <=> L-1-Pyrroline-3-hydroxy-5-carboxylate. Hydroxyproline + NADP+ <=> L-1-Pyrroline-3-hydroxy-5-carboxylate + NADPH + H+ (R03293, EC 1.5.1.2). Catalysed by pyrroline-5-carboxylate reductase: BWQ92_14240, BWQ92_21670.
L-Proline <=> D-Proline (R01255, EC 5.1.1.4). Catalysed by proline racemase: BWQ92_09665, BWQ92_09685.
alpha-D-Ribose 1-phosphate <=> D-Ribose 5-phosphate (R01057, EC 5.4.2.2). Catalysed by phosphoglucomutase: BWQ92_08920.
UMP <=> UTP. UTP + H2O <=> UMP + Diphosphate (R00662, EC 3.6.1.-). Catalysed by nucleoside triphosphate pyrophosphatase: BWQ92_03520.
UMP <=> Uridine. UMP + H2O <=> Uridine + Orthophosphate (R00963, EC 3.1.3.5). Catalysed by 5'-nucleotidase: BWQ92_07665; 5'/3'-nucleotidase: BWQ92_22515.
UMP <=> Uracil. UMP + Diphosphate <=> Uracil + 5-Phospho-alpha-D-ribose 1-diphosphate (R00966, EC 2.4.2.9). Catalysed by uracil phosphoribosyltransferase: BWQ92_07035; pyrimidine operon attenuation protein / uracil phosphoribosyltransferase: BWQ92_20530.
Thiamin diphosphate <=> Thiamin monophosphate. Thiamin diphosphate + H2O <=> Thiamin monophosphate + Orthophosphate (R00615, EC 3.6.1.-). Catalysed by ribosome biogenesis GTPase / thiamine phosphate phosphatase: BWQ92_17165, BWQ92_18255.
Thiamin diphosphate <=> Thiamin triphosphate. Thiamin diphosphate + ADP <=> Thiamin triphosphate + AMP (R11319, EC 2.7.4.3). Catalysed by adenylate kinase: BWQ92_00095, BWQ92_11970, BWQ92_16610.
1-Phosphatidyl-D-myo-inositol <=> Inositol 1-phosphate. 1-Phosphatidyl-D-myo-inositol + H2O <=> Inositol 1-phosphate + 1,2-Diacyl-sn-glycerol (R03332, EC 3.1.4.3). Catalysed by phospholipase C: BWQ92_00340.
Inositol 1-phosphate <=> myo-Inositol. Inositol 1-phosphate + H2O <=> myo-Inositol + Orthophosphate (R01185, EC 3.1.3.25). Catalysed by myo-inositol-1(or 4)-monophosphatase: BWQ92_03395, BWQ92_05930.
myo-Inositol <=> 2,4,6/3,5-Pentahydroxycyclohexanone. myo-Inositol + NAD+ <=> 2,4,6/3,5-Pentahydroxycyclohexanone + NADH + H+ (R01183, EC 1.1.1.18). Catalysed by myo-inositol 2-dehydrogenase / D-chiro-inositol 1-dehydrogenase: BWQ92_05870, BWQ92_18795, BWQ92_18820.
2,4,6/3,5-Pentahydroxycyclohexanone <=> 3D-3,5/4-Trihydroxycyclohexane-1,2-dione. 2,4,6/3,5-Pentahydroxycyclohexanone <=> 3D-3,5/4-Trihydroxycyclohexane-1,2-dione + H2O (R02782, EC 4.2.1.44). Catalysed by inosose dehydratase: BWQ92_05875, BWQ92_06510.
3D-3,5/4-Trihydroxycyclohexane-1,2-dione <=> 5-Deoxy-D-glucuronate. 3D-3,5/4-Trihydroxycyclohexane-1,2-dione + H2O <=> 5-Deoxy-D-glucuronate (R08603, EC 3.7.1.22). Catalysed by 3D-(3,5/4)-trihydroxycyclohexane-1,2-dione acylhydrolase (decyclizing): BWQ92_05885.
5-Deoxy-D-glucuronate <=> 2-Deoxy-5-keto-D-gluconic acid (R08503, EC 5.3.1.30). Catalysed by 5-deoxy-glucuronate isomerase: BWQ92_05845.
Menaquinone <=> Menaquinol. Menaquinone + H+ + NADH <=> Menaquinol + NAD+ (R02964, EC 1.6.5.2). Catalysed by NAD(P)H dehydrogenase (quinone): BWQ92_15135; NAD(P)H dehydrogenase (quinone): BWQ92_11140.
4-Hydroxybenzoate <=> 3,4-Dihydroxybenzoate. 4-Hydroxybenzoate + Oxygen + NADPH + H+ <=> 3,4-Dihydroxybenzoate + NADP+ + H2O (R01298, EC 1.14.13.2). Catalysed by p-hydroxybenzoate 3-monooxygenase: BWQ92_10970.
2-Polyprenyl-6-methoxy-1,4-benzoquinone <=> 2-Polyprenyl-3-methyl-6-methoxy-1,4-benzoquinone. 2-Polyprenyl-6-methoxy-1,4-benzoquinone + S-Adenosyl-L-methionine <=> 2-Polyprenyl-3-methyl-6-methoxy-1,4-benzoquinone + S-Adenosyl-L-homocysteine (R08774). Catalysed by demethylmenaquinone methyltransferase / 2-methoxy-6-polyprenyl-1,4-benzoquinol methylase: BWQ92_15795.

This pathway is Metabolic pathways - Arthrobacter sp. QXT-31.
KEGG pathway arq01100
